Pathway: Exopolysaccharide biosynthesis - Vreelandella venusta Y2
KEGG pathway hhh00543
Organism: Vreelandella venusta Y2 (Prokaryotes > Bacteria > other Gammaproteobacteria > Vreelandella)
Projected from a reference pathway through KEGG orthologs, so not all of it need apply to this organism.
Only part of this genome's gene assignments is listed here.
Class: Metabolism > Glycan biosynthesis and metabolism

Extracellular polysaccharides or exopolysaccharides (EPS) are diverse macromolecules synthesized by microorganisms and secreted into the surrounding environment. Major parts of biofilms for bacterial communities are formed by exopolysaccharides, such as colonic acid, alginate, Psl polysaccharide, poly-N-acetyl-glucosamine and vibrio polysaccharide. Other examples of EPSs include amylovoran and stewartan in plant-pathogenic bacteria, as well as industrially used xanthan.

## Genes
- cysE (CLM76_09140): serine O-acetyltransferase [K00640; EC 2.3.1.30]
